A KEGG organism pathway
Organism: Rickettsia prowazekii Rp22 (Prokaryotes > Bacteria > Alphaproteobacteria > Rickettsia)
Projected from a reference pathway through KEGG orthologs, so not all of it need apply to this organism.

[Reaction sequence 1]
Step 1: GTP => Formamidopyrimidine nucleoside triphosphate. GTP + H2O <=> Formamidopyrimidine nucleoside triphosphate (R00428, EC 3.5.4.16). Catalysed by GTP cyclohydrolase IA: folE (rpr22_CDS373).
Step 2: Formamidopyrimidine nucleoside triphosphate => 2,5-Diaminopyrimidine nucleoside triphosphate. Formamidopyrimidine nucleoside triphosphate + H2O <=> 2,5-Diaminopyrimidine nucleoside triphosphate + Formate (R05046, EC 3.5.4.16). Catalysed by GTP cyclohydrolase IA: folE.
Step 3: 2,5-Diaminopyrimidine nucleoside triphosphate <=> 2,5-Diamino-6-(5'-triphosphoryl-3',4'-trihydroxy-2'-oxopentyl)-amino-4-oxopyrimidine (R05048, EC 3.5.4.16). Catalysed by GTP cyclohydrolase IA: folE.
Step 4: 2,5-Diamino-6-(5'-triphosphoryl-3',4'-trihydroxy-2'-oxopentyl)-amino-4-oxopyrimidine => 7,8-Dihydroneopterin 3'-triphosphate. 7,8-Dihydroneopterin 3'-triphosphate + H2O <=> 2,5-Diamino-6-(5'-triphosphoryl-3',4'-trihydroxy-2'-oxopentyl)-amino-4-oxopyrimidine (R04639, EC 3.5.4.16). Catalysed by GTP cyclohydrolase IA: folE.
Step 5: 7,8-Dihydroneopterin 3'-triphosphate => 6-Carboxy-5,6,7,8-tetrahydropterin. 7,8-Dihydroneopterin 3'-triphosphate + H2O <=> 6-Carboxy-5,6,7,8-tetrahydropterin + Acetaldehyde + Triphosphate (R09959, EC 4.1.2.50). Catalysed by 6-pyruvoyltetrahydropterin/6-carboxytetrahydropterin synthase: rpr22_CDS170.
Step 6: 6-Carboxy-5,6,7,8-tetrahydropterin => 7-Carboxy-7-carbaguanine. 6-Carboxy-5,6,7,8-tetrahydropterin <=> 7-Carboxy-7-carbaguanine + Ammonia (R10002, EC 4.3.99.3). Catalysed by 7-carboxy-7-deazaguanine synthase: nrdG (rpr22_CDS585).
Step 7: 7-Carboxy-7-carbaguanine => 7-Cyano-7-carbaguanine. 2 ATP + Ammonia + 7-Carboxy-7-carbaguanine <=> 2 AMP + 2 Diphosphate + 7-Cyano-7-carbaguanine (R09978, EC 6.3.4.20). Catalysed by 7-cyano-7-deazaguanine synthase: exsB (rpr22_CDS672).
Step 8: 7-Cyano-7-carbaguanine => 7-Aminomethyl-7-carbaguanine. 7-Aminomethyl-7-carbaguanine + 2 NADP+ <=> 7-Cyano-7-carbaguanine + 2 NADPH + 2 H+ (R07605, EC 1.7.1.13). Catalysed by 7-cyano-7-deazaguanine reductase: rpr22_CDS070.

[Further reactions]
  Dihydropteroate => Dihydrofolate. ATP + Dihydropteroate + L-Glutamate <=> ADP + Orthophosphate + Dihydrofolate (R02237, EC 6.3.2.12, 6.3.2.17). Catalysed by dihydrofolate synthase / folylpolyglutamate synthase: folC (rpr22_CDS518).
  7,8-Dihydroneopterin 3'-triphosphate => 6-Pyruvoyltetrahydropterin. 7,8-Dihydroneopterin 3'-triphosphate <=> 6-Pyruvoyltetrahydropterin + Triphosphate (R04286, EC 4.2.3.12). Catalysed by 6-pyruvoyltetrahydropterin/6-carboxytetrahydropterin synthase: rpr22_CDS170.
  Tetrahydrofolate <=> THF-L-glutamate. ATP + Tetrahydrofolate + L-Glutamate <=> ADP + Orthophosphate + THF-L-glutamate (R00942, EC 6.3.2.17). Catalysed by dihydrofolate synthase / folylpolyglutamate synthase: folC.
  THF-polyglutamate <=> THF-polyglutamate. ATP + THF-polyglutamate(n) + L-Glutamate <=> ADP + Orthophosphate + THF-polyglutamate(n+1) (R04241, EC 6.3.2.17). Catalysed by dihydrofolate synthase / folylpolyglutamate synthase: folC.

This pathway is Folate biosynthesis - Rickettsia prowazekii Rp22.
KEGG pathway rpq00790
Class: Metabolism > Metabolism of cofactors and vitamins

[Modules complete in this genome]
  PreQ1 biosynthesis, GTP => 7-Aminomethyl-7-deazaguanine (M00988)
